One subsystem of AGORA2 Escherichia coli KTE229, a genome-scale metabolic model of Escherichia coli KTE229, version 2.01: 204 reactions and 78 genes (part 2 of 2).

- H+ + Phosphatidylserine (14-methyl-hexadecanoyl, anteiso-C17) -> CO2 + Phosphatidylethanolamine (14-methyl-hexadecanoyl, anteiso-C17) in the cytosol. anteisoheptadecanoyl-phosphatidylserine decarboxylase (EC 4.1.1.65), encoded by A17W_RS08165.
- Glycerol 3-phosphate + H+ + fa1coa,Iso-C14:0 CoA Isotetradecanoyl-CoA -> 1-isotetradecanoyl-sn-glycerol 3-phosphate (12-methyl-tridecanoyl, iso-C14) + CoA in the cytosol. isotetradecanoyl-glycerol-3-phosphate O-acyltransferase (EC 2.3.1.15), encoded by (WP_001272796.1 or A17W_RS09205) or (A17W_RS14135 and A17W_RS01725).
- 1-isotetradecanoyl-sn-glycerol 3-phosphate (12-methyl-tridecanoyl, iso-C14) + fa1coa,Iso-C14:0 CoA Isotetradecanoyl-CoA -> CoA + H+ + 1,2-diisotetradecanoyl-sn-glycerol 3-phosphate (12-methyl-tridecanoyl, iso-C14) in the cytosol. isotetradecanoyl-1-acylglycerol-3-phosphate O-acyltransferase (EC 2.3.1.51), encoded by A17W_RS14375 or WP_000965712.1.
- CTP + H+ + 1,2-diisotetradecanoyl-sn-glycerol 3-phosphate (12-methyl-tridecanoyl, iso-C14) -> CDP-1,2-diisotetradecanoylglycerol (12-methyl-tridecanoyl, iso-C14) + Diphosphate in the cytosol. isotetradecanoyl-phosphatidate cytidylyltransferase (EC 2.7.7.41), encoded by A17W_RS23330 or A17W_RS06010 or WP_000922441.1.
- CDP-1,2-diisotetradecanoylglycerol (12-methyl-tridecanoyl, iso-C14) + Glycerol 3-phosphate -> CMP + H+ + Phosphatidylglycerophosphate (12-methyltridecanoyl, iso-C14) in the cytosol. isotetradecanoyl-CDPdiacylglycerolsn-glycerol-3-phosphate 3-phosphatidyltransferase (EC 2.7.8.5), encoded by A17W_RS21175 or A17W_RS23335 or WP_001160187.1.
- H2O + Phosphatidylglycerophosphate (12-methyltridecanoyl, iso-C14) -> Phosphatidylglycerol (12-methyltridecanoyl, iso-C14) + phosphate in the cytosol. isotetradecanoyl-Phosphatidylglycerophosphate phosphohydrolase (EC 3.1.3.27), encoded by (A17W_RS04875 or WP_000154049.1) or (A17W_RS23725 or WP_001256553.1).
- CDP-1,2-diisotetradecanoylglycerol (12-methyl-tridecanoyl, iso-C14) + L-serine -> CMP + H+ + Phosphatidylserine (12-methyl-tridecanoyl, iso-C14) in the cytosol. isotetradecanoyl-CDPdiacylglycerol-serine O-phosphatidyltransferase (EC 2.7.8.8), encoded by A17W_RS17290.
- H+ + Phosphatidylserine (12-methyl-tridecanoyl, iso-C14) -> CO2 + Phosphatidylethanolamine (12-methyl-tridecanoyl, iso-C14) in the cytosol. isotetradecanoyl-phosphatidylserine decarboxylase (EC 4.1.1.65), encoded by A17W_RS08165.
- Glycerol 3-phosphate + H+ + fa3coa,Iso-C15:0 CoA Isopentadecanoyl-CoA -> 1-isopentadecanoyl-sn-glycerol 3-phosphate (13-methyl-tetradecanoyl, iso-C15) + CoA in the cytosol. isopentadecanoyl-glycerol-3-phosphate O-acyltransferase (EC 2.3.1.15), encoded by (WP_001272796.1 or A17W_RS09205) or (A17W_RS14135 and A17W_RS01725).
- 1-isopentadecanoyl-sn-glycerol 3-phosphate (13-methyl-tetradecanoyl, iso-C15) + fa3coa,Iso-C15:0 CoA Isopentadecanoyl-CoA -> CoA + H+ + 1,2-diisopentadecanoyl-sn-glycerol 3-phosphate (13-methyl-tetradecanoyl, iso-C15) in the cytosol. isopentadecanoyl-1-acylglycerol-3-phosphate O-acyltransferase (EC 2.3.1.51), encoded by WP_000965712.1 or A17W_RS14375.
- CTP + H+ + 1,2-diisopentadecanoyl-sn-glycerol 3-phosphate (13-methyl-tetradecanoyl, iso-C15) -> CDP-1,2-diisopentadecanoylglycerol (13-methyl-tetradecanoyl, iso-C15) + Diphosphate in the cytosol. isopentadecanoyl-phosphatidate cytidylyltransferase (EC 2.7.7.41), encoded by WP_000922441.1 or A17W_RS06010 or A17W_RS23330.
- CDP-1,2-diisopentadecanoylglycerol (13-methyl-tetradecanoyl, iso-C15) + Glycerol 3-phosphate -> CMP + H+ + Phosphatidylglycerophosphate (13-methyltetradecanoyl, iso-C15) in the cytosol. isopentadecanoyl-CDPdiacylglycerolsn-glycerol-3-phosphate 3-phosphatidyltransferase (EC 2.7.8.5), encoded by A17W_RS23335 or A17W_RS21175 or WP_001160187.1.
- H2O + Phosphatidylglycerophosphate (13-methyltetradecanoyl, iso-C15) -> Phosphatidylglycerol (13-methyltetradecanoyl, iso-C15) + phosphate in the cytosol. isopentadecanoyl-Phosphatidylglycerophosphate phosphohydrolase (EC 3.1.3.27), encoded by (A17W_RS04875 or WP_000154049.1) or (WP_001256553.1 or A17W_RS23725).
- CDP-1,2-diisopentadecanoylglycerol (13-methyl-tetradecanoyl, iso-C15) + L-serine -> CMP + H+ + Phosphatidylserine (13-methyl-tetradecanoyl, iso-C15) in the cytosol. isopentadecanoyl-CDPdiacylglycerol-serine O-phosphatidyltransferase (EC 2.7.8.8), encoded by A17W_RS17290.
- H+ + Phosphatidylserine (13-methyl-tetradecanoyl, iso-C15) -> CO2 + Phosphatidylethanolamine (13-methyl-tetradecanoyl, iso-C15) in the cytosol. isopentadecanoyl-phosphatidylserine decarboxylase (EC 4.1.1.65), encoded by A17W_RS08165.
- Glycerol 3-phosphate + H+ + fa6coa,Iso-C16:0 CoA Isohexadecanoyl-CoA -> 1-isohexadecanoyl-sn-glycerol 3-phosphate (14-methyl-pentadecanoyl, iso-C16) + CoA in the cytosol. isohexadecanoyl-glycerol-3-phosphate O-acyltransferase (EC 2.3.1.15), encoded by (A17W_RS09205 or WP_001272796.1) or (A17W_RS14135 and A17W_RS01725).
- 1-isohexadecanoyl-sn-glycerol 3-phosphate (14-methyl-pentadecanoyl, iso-C16) + fa6coa,Iso-C16:0 CoA Isohexadecanoyl-CoA -> CoA + H+ + 1,2-diisohexadecanoyl-sn-glycerol 3-phosphate (14-methyl-pentadecanoyl, iso-C16) in the cytosol. isohexadecanoyl-1-acylglycerol-3-phosphate O-acyltransferase (EC 2.3.1.51), encoded by A17W_RS14375 or WP_000965712.1.
- CTP + H+ + 1,2-diisohexadecanoyl-sn-glycerol 3-phosphate (14-methyl-pentadecanoyl, iso-C16) -> CDP-1,2-diisohexadecanoylglycerol (14-methyl-pentadecanoyl, iso-C16) + Diphosphate in the cytosol. isohexadecanoyl-phosphatidate cytidylyltransferase (EC 2.7.7.41), encoded by WP_000922441.1 or A17W_RS06010 or A17W_RS23330.
- CDP-1,2-diisohexadecanoylglycerol (14-methyl-pentadecanoyl, iso-C16) + Glycerol 3-phosphate -> CMP + H+ + Phosphatidylglycerophosphate (14-methylpentadecanoyl, iso-C16) in the cytosol. isohexadecanoyl-CDPdiacylglycerolsn-glycerol-3-phosphate 3-phosphatidyltransferase (EC 2.7.8.5), encoded by WP_001160187.1 or A17W_RS21175 or A17W_RS23335.
- H2O + Phosphatidylglycerophosphate (14-methylpentadecanoyl, iso-C16) -> Phosphatidylglycerol (14-methylpentadecanoyl, iso-C16) + phosphate in the cytosol. isohexadecanoyl-Phosphatidylglycerophosphate phosphohydrolase (EC 3.1.3.27), encoded by (WP_000154049.1 or A17W_RS04875) or (WP_001256553.1 or A17W_RS23725).
- CDP-1,2-diisohexadecanoylglycerol (14-methyl-pentadecanoyl, iso-C16) + L-serine -> CMP + H+ + Phosphatidylserine (14-methyl-pentadecanoyl, iso-C16) in the cytosol. isohexadecanoyl-CDPdiacylglycerol-serine O-phosphatidyltransferase (EC 2.7.8.8), encoded by A17W_RS17290.
- H+ + Phosphatidylserine (14-methyl-pentadecanoyl, iso-C16) -> CO2 + Phosphatidylethanolamine (14-methyl-pentadecanoyl, iso-C16) in the cytosol. isohexadecanoyl-phosphatidylserine decarboxylase (EC 4.1.1.65), encoded by A17W_RS08165.
- Glycerol 3-phosphate + fa11coa, Iso-C17:0 CoA Isoheptadecanoyl-CoA -> 1-isoheptadecanoyl-sn-glycerol 3-phosphate (15-methyl-hexadecanoyl, iso-C17) + CoA in the cytosol. isoheptadecanoyl-glycerol-3-phosphate O-acyltransferase (EC 2.3.1.15), encoded by (WP_001272796.1 or A17W_RS09205) or (A17W_RS01725 and A17W_RS14135).
- 1-isoheptadecanoyl-sn-glycerol 3-phosphate (15-methyl-hexadecanoyl, iso-C17) + fa11coa, Iso-C17:0 CoA Isoheptadecanoyl-CoA -> CoA + 1,2-diisoheptadecanoyl-sn-glycerol 3-phosphate (15-methyl-hexadecanoyl, iso-C17) in the cytosol. isoheptadecanoyl-1-acylglycerol-3-phosphate O-acyltransferase (EC 2.3.1.51), encoded by WP_000965712.1 or A17W_RS14375.
- CTP + H+ + 1,2-diisoheptadecanoyl-sn-glycerol 3-phosphate (15-methyl-hexadecanoyl, iso-C17) -> CDP-1,2-diisoheptadecanoylglycerol (15-methyl-hexadecanoyl, iso-C17) + Diphosphate in the cytosol. isoheptadecanoyl-phosphatidate cytidylyltransferase (EC 2.7.7.41), encoded by WP_000922441.1 or A17W_RS06010 or A17W_RS23330.
- CDP-1,2-diisoheptadecanoylglycerol (15-methyl-hexadecanoyl, iso-C17) + Glycerol 3-phosphate -> CMP + H+ + Phosphatidylglycerophosphate (15-methyl-hexadecanoyl, iso-C17) in the cytosol. isoheptadecanoyl-CDPdiacylglycerolsn-glycerol-3-phosphate 3-phosphatidyltransferase (EC 2.7.8.5), encoded by WP_001160187.1 or A17W_RS21175 or A17W_RS23335.
- H2O + Phosphatidylglycerophosphate (15-methyl-hexadecanoyl, iso-C17) -> Phosphatidylglycerol (15-methyl-hexadecanoyl, iso-C17) + phosphate in the cytosol. isoheptadecanoyl-Phosphatidylglycerophosphate phosphohydrolase (EC 3.1.3.27), encoded by (WP_000154049.1 or A17W_RS04875) or (WP_001256553.1 or A17W_RS23725).
- CDP-1,2-diisoheptadecanoylglycerol (15-methyl-hexadecanoyl, iso-C17) + L-serine -> CMP + H+ + Phosphatidylserine (15-methyl-hexadecanoyl, iso-C17) in the cytosol. isoheptadecanoyl-CDPdiacylglycerol-serine O-phosphatidyltransferase (EC 2.7.8.8), encoded by A17W_RS17290.
- H+ + Phosphatidylserine (15-methyl-hexadecanoyl, iso-C17) -> CO2 + Phosphatidylethanolamine (15-methyl-hexadecanoyl, iso-C17) in the cytosol. isoheptadecanoyl-phosphatidylserine decarboxylase (EC 4.1.1.65), encoded by A17W_RS08165.
- Glycerol 3-phosphate + NAD+ <-> Dihydroxyacetone phosphate + H+ + NADH in the cytosol. Glycerol-3-Phosphate Dehydrogenase (NAD) (EC 1.1.1.94), encoded by A17W_RS11450 or A17W_RS11450.
- Dihydroxyacetone phosphate + H2O -> glycerone + phosphate in the cytosol. Alkaline Phosphatase (EC 3.1.3.1), encoded by (WP_000814404.1 or A17W_RS05040) or WP_000114251.1.
- Acyl coenzyme A + Dihydroxyacetone phosphate <-> 1-acylglycerone 3-phosphate(2-) + CoA + H+ in the cytosol. Acyl-CoA:glycerone-phosphate O-acyltransferase, encoded by A17W_RS09380 or WP_001122785.1.
- Glycerol 3-phosphate + NADP+ -> Dihydroxyacetone phosphate + H+ + NADPH in the cytosol. glycerol-3-phosphate dehydrogenase (NADP) (EC 1.1.1.94), encoded by A17W_RS11450 or A17W_RS11450.
- Glycerol 3-phosphate + Ubiquinone-8 -> Dihydroxyacetone phosphate + Ubiquinol-8 in the cytosol. glycerol-3-phosphate dehydrogenase (ubiquinone-8) (EC 1.1.99.5), encoded by WP_000448161.1.
- Glycerol 3-phosphate + Menaquinone 8 -> Dihydroxyacetone phosphate + Menaquinol 8 in the cytosol. glycerol-3-phosphate dehydrogenase (menaquinone-8) (EC 1.1.99.5), encoded by A17W_RS12425 or (A17W_RS19075 and (WP_001209932.1 or A17W_RS19070)).
- 2-Demethylmenaquinone 8 + Glycerol 3-phosphate -> 2-Demethylmenaquinol 8 + Dihydroxyacetone phosphate in the cytosol. glycerol-3-phosphate dehydrogenase (demethylmenaquinone-8) (EC 1.1.99.5), encoded by A17W_RS12425 or ((WP_001209932.1 or A17W_RS19070) and A17W_RS19075).
- FAD + Glycerol 3-phosphate -> Dihydroxyacetone phosphate + FADH2 in the cytosol. glycerol 3 phosphate dehydrogenase FAD irreversible, encoded by (A17W_RS19070 or WP_001209932.1) or A17W_RS12425 or A17W_RS19075 or WP_000448161.1.
- CDP-1,2-ditetradecanoylglycerol + L-serine -> CMP + H+ + phosphatidylserine (ditetradecanoyl, n-C14:0) in the cytosol. Phosphatidylserine syntase (n-C14:0) (EC 2.7.8.8), encoded by A17W_RS17290.
- H+ + phosphatidylserine (ditetradecanoyl, n-C14:0) -> CO2 + phosphatidylethanolamine (ditetradecanoyl, n-C14:0) in the cytosol. Phosphatidylserine decarboxylase (n-C14:0) (EC 4.1.1.65), encoded by A17W_RS08165.
- N-Acyl-L-amino acid + H2O <-> R total + H+ + L-2-Amino acid in the cytosol. N-Acyl-L-amino-acid amidohydrolase, encoded by WP_001277797.1.
- ATP + CoA + Pimelate -> AMP + Pimeloyl-CoA + Diphosphate in the cytosol. 6-carboxyhexanoate-CoA ligase (EC 6.2.1.14), no gene assigned.
- 1,2-Diacyl-sn-glycerol (didodecanoyl, n-C12:0) + ATP -> ADP + H+ + 1,2-didodecanoyl-sn-glycerol 3-phosphate in the cytosol. diacylglycerol kinase (n-C12:0) (EC 2.7.1.107), encoded by A17W_RS09200 or WP_000002899.1.
- 1,2-Diacyl-sn-glycerol (ditetradecanoyl, n-C14:0) + ATP -> ADP + H+ + 1,2-ditetradecanoyl-sn-glycerol 3-phosphate in the cytosol. diacylglycerol kinase (n-C14:0) (EC 2.7.1.107), encoded by WP_000002899.1 or A17W_RS09200.
- 1,2-Diacyl-sn-glycerol (ditetradec-7-enoyl, n-C14:1) + ATP -> ADP + H+ + 1,2-ditetradec-7-enoyl-sn-glycerol 3-phosphate in the cytosol. diacylglycerol kinase (n-C14:1) (EC 2.7.1.107), encoded by WP_000002899.1 or A17W_RS09200.
- 1,2-Diacyl-sn-glycerol (dihexadecanoyl, n-C16:0) + ATP -> ADP + H+ + 1,2-dihexadecanoyl-sn-glycerol 3-phosphate in the cytosol. diacylglycerol kinase (n-C16:0) (EC 2.7.1.107), encoded by A17W_RS09200 or WP_000002899.1.
- 1,2-Diacyl-sn-glycerol (dihexadec-9-enoyl, n-C16:1) + ATP -> ADP + H+ + 1,2-dihexadec-9-enoyl-sn-glycerol 3-phosphate in the cytosol. diacylglycerol kinase (n-C16:1) (EC 2.7.1.107), encoded by A17W_RS09200 or WP_000002899.1.
- 1,2-Diacyl-sn-glycerol (dioctadecanoyl, n-C18:0) + ATP -> ADP + H+ + 1,2-dioctadecanoyl-sn-glycerol 3-phosphate in the cytosol. diacylglycerol kinase (n-C18:0) (EC 2.7.1.107), encoded by A17W_RS09200 or WP_000002899.1.
- 1,2-Diacyl-sn-glycerol (dioctadec-11-enoyl, n-C18:1) + ATP -> ADP + H+ + 1,2-dioctadec-11-enoyl-sn-glycerol 3-phosphate in the cytosol. diacylglycerol kinase (n-C18:1) (EC 2.7.1.107), encoded by A17W_RS09200 or WP_000002899.1.
- (2-Aminoethyl)phosphonate + CTP + H+ -> CMP-2-aminoethylphosphonate + Diphosphate in the cytosol. Ethanolamine-Phosphate Cytidylyltransferase (EC 2.7.7.14), encoded by A17W_RS03950.
- sn-Glycero-3-phosphocholine + H2O -> Choline + Glycerol 3-phosphate + H+ in the cytosol. Glycerophosphodiester Phosphodiesterase (Glycerophosphocholine) (EC 3.1.4.2, 3.1.4.46), encoded by (WP_000779084.1 or WP_000073603.1 or A17W_RS12285) or A17W_RS19085.
- Choline + NADP+ <-> betaine aldehyde + H+ + NADPH in the cytosol. Choline dehydrogenase (NADP), encoded by WP_000135343.1 or A17W_RS05225 or A17W_RS11535 or WP_001058819.1 or A17W_RS03790 or A17W_RS00770 or A17W_RS07655 or A17W_RS10090 or WP_000234743.1 or A17W_RS23035 or WP_000645197.1 or WP_001468551.1.
- cholesterol + Phosphatidylcholine -> lysophosphatidylcholine + cholesterol ester in the cytosol. Phosphatidylcholine:Sterol O-Acyltransferase (EC 2.3.1.43), encoded by WP_000524959.1 or WP_000638121.1 or A17W_RS03375.
- 2-Acyl-Sn-Glycero-3-Phosphocholine <-> lysophosphatidylcholine in the cytosol. Lysolecithin 2,3-acylmutase, encoded by A17W_RS13620 or WP_000071137.1.
- 1,2-Dianteisoheptadecanoyl-sn-glycerol + ATP -> ADP + H+ + 1,2-dianteisoheptadecanoyl-sn-glycerol 3-phosphate (14-methyl-hexadecanoyl, anteiso-C17) in the cytosol. anteisoheptadecanoyl-Diacylglycerol kinase (EC 2.7.1.107), encoded by A17W_RS09200 or WP_000002899.1.
- 1,2-Dianteisopentadecanoyl-sn-glycerol + ATP -> ADP + H+ + 1,2-dianteisopentadecanoyl-sn-glycerol 3-phosphate (12-methyl-tetradecanoyl, anteiso-C15) in the cytosol. anteisopentadecanoyl-Diacylglycerol kinase (EC 2.7.1.107), encoded by A17W_RS09200 or WP_000002899.1.
- 1,2-Diisoheptadecanoyl-sn-glycerol + ATP -> ADP + H+ + 1,2-diisoheptadecanoyl-sn-glycerol 3-phosphate (15-methyl-hexadecanoyl, iso-C17) in the cytosol. isoheptadecanoyl-Diacylglycerol kinase (EC 2.7.1.107), encoded by A17W_RS09200 or WP_000002899.1.
- 1,2-Diisohexadecanoyl-sn-glycerol + ATP -> ADP + H+ + 1,2-diisohexadecanoyl-sn-glycerol 3-phosphate (14-methyl-pentadecanoyl, iso-C16) in the cytosol. isohexadecanoyl-Diacylglycerol kinase (EC 2.7.1.107), encoded by A17W_RS09200 or WP_000002899.1.
- 1,2-Diisopentadecanoyl-sn-glycerol + ATP -> ADP + H+ + 1,2-diisopentadecanoyl-sn-glycerol 3-phosphate (13-methyl-tetradecanoyl, iso-C15) in the cytosol. isopentadecanoyl-Diacylglycerol kinase (EC 2.7.1.107), encoded by A17W_RS09200 or WP_000002899.1.
- 1,2-Diisotetradecanoyl-sn-glycerol + ATP -> ADP + H+ + 1,2-diisotetradecanoyl-sn-glycerol 3-phosphate (12-methyl-tridecanoyl, iso-C14) in the cytosol. isotetradecanoyl-Diacylglycerol kinase (EC 2.7.1.107), encoded by A17W_RS09200 or WP_000002899.1.
- 1-Acyl-sn-glycero-3-phosphoethanolamine (n-C12:0) + H2O -> laurate + sn-Glycero-3-phosphoethanolamine + H+ in the cytosol. Lysophospholipase L1 (2-acylglycerophosphoethanolamine, n-C12:0) (EC 3.1.1.5), encoded by A17W_RS10415 or WP_000487668.1.
- sn-Glycero-3-phosphoethanolamine + H2O -> Ethanolamine + Glycerol 3-phosphate + H+ in the cytosol. Glycerophosphodiester phosphodiesterase (Glycerophosphoethanolamine) (EC 3.1.4.46), encoded by (WP_000779084.1 or A17W_RS12285 or WP_000073603.1) or A17W_RS19085.
- 1-Acyl-sn-glycero-3-phosphoethanolamine (n-C14:0) + H2O -> sn-Glycero-3-phosphoethanolamine + H+ + tetradecanoate (n-C14:0) in the cytosol. Lysophospholipase L1 (2-acylglycerophosphoethanolamine, n-C14:0) (EC 3.1.1.5), encoded by WP_000487668.1 or A17W_RS10415.
- 1-Acyl-sn-glycero-3-phosphoethanolamine (n-C14:1) + H2O -> sn-Glycero-3-phosphoethanolamine + H+ + tetradecenoate (n-C14:1) in the cytosol. Lysophospholipase L1 (2-acylglycerophosphoethanolamine, n-C14:1) (EC 3.1.1.5), encoded by A17W_RS10415 or WP_000487668.1.
- 1-Acyl-sn-glycero-3-phosphoethanolamine (n-C16:0) + H2O -> sn-Glycero-3-phosphoethanolamine + H+ + Hexadecanoate (n-C16:0) in the cytosol. Lysophospholipase L1 (2-acylglycerophosphoethanolamine, n-C16:0) (EC 3.1.1.5), encoded by WP_000487668.1 or A17W_RS10415.
- 1-Acyl-sn-glycero-3-phosphoethanolamine (n-C16:1) + H2O -> sn-Glycero-3-phosphoethanolamine + H+ + Hexadecenoate (n-C16:1) in the cytosol. Lysophospholipase L1 (2-acylglycerophosphoethanolamine, n-C16:1) (EC 3.1.1.5), encoded by WP_000487668.1 or A17W_RS10415.
- 1-Acyl-sn-glycero-3-phosphoethanolamine (n-C18:0) + H2O -> sn-Glycero-3-phosphoethanolamine + H+ + octadecanoate (n-C18:0) in the cytosol. Lysophospholipase L1 (2-acylglycerophosphoethanolamine, n-C18:0) (EC 3.1.1.5), encoded by WP_000487668.1 or A17W_RS10415.
- 1-Acyl-sn-glycero-3-phosphoethanolamine (n-C18:1) + H2O -> sn-Glycero-3-phosphoethanolamine + H+ + octadecenoate (n-C18:1) in the cytosol. Lysophospholipase L1 (2-acylglycerophosphoethanolamine, n-C18:1) (EC 3.1.1.5), encoded by WP_000487668.1 or A17W_RS10415.
- 1-Acyl-sn-glycero-3-phosphoglycerol (n-C12:0) + H2O -> laurate + Glycerophosphoglycerol + H+ in the cytosol. Lysophospholipase L1 (2-acylglycerophosphoglycerol, n-C12:0) (EC 3.1.1.5), encoded by WP_000487668.1 or A17W_RS10415.
- Glycerophosphoglycerol + H2O -> Glycerol 3-phosphate + Glycerol + H+ in the cytosol. Glycerophosphodiester phosphodiesterase (Glycerophosphoglycerol) (EC 3.1.4.46), encoded by (WP_000073603.1 or A17W_RS12285 or WP_000779084.1) or A17W_RS19085.
- 1-Acyl-sn-glycero-3-phosphoglycerol (n-C14:0) + H2O -> Glycerophosphoglycerol + H+ + tetradecanoate (n-C14:0) in the cytosol. Lysophospholipase L1 (2-acylglycerophosphoglycerol, n-C14:0) (EC 3.1.1.5), encoded by WP_000487668.1 or A17W_RS10415.
- 1-Acyl-sn-glycero-3-phosphoglycerol (n-C14:1) + H2O -> Glycerophosphoglycerol + H+ + tetradecenoate (n-C14:1) in the cytosol. Lysophospholipase L1 (2-acylglycerophosphoglycerol, n-C14:1) (EC 3.1.1.5), encoded by A17W_RS10415 or WP_000487668.1.
- 1-Acyl-sn-glycero-3-phosphoglycerol (n-C16:0) + H2O -> Glycerophosphoglycerol + H+ + Hexadecanoate (n-C16:0) in the cytosol. Lysophospholipase L1 (2-acylglycerophosphoglycerol, n-C16:0) (EC 3.1.1.5), encoded by WP_000487668.1 or A17W_RS10415.
- 1-Acyl-sn-glycero-3-phosphoglycerol (n-C16:1) + H2O -> Glycerophosphoglycerol + H+ + Hexadecenoate (n-C16:1) in the cytosol. Lysophospholipase L1 (2-acylglycerophosphoglycerol, n-C16:1) (EC 3.1.1.5), encoded by WP_000487668.1 or A17W_RS10415.
- 1-Acyl-sn-glycero-3-phosphoglycerol (n-C18:0) + H2O -> Glycerophosphoglycerol + H+ + octadecanoate (n-C18:0) in the cytosol. Lysophospholipase L1 (2-acylglycerophosphoglycerol, n-C18:0) (EC 3.1.1.5), encoded by WP_000487668.1 or A17W_RS10415.
- 1-Acyl-sn-glycero-3-phosphoglycerol (n-C18:1) + H2O -> Glycerophosphoglycerol + H+ + octadecenoate (n-C18:1) in the cytosol. Lysophospholipase L1 (2-acylglycerophosphoglycerol, n-C18:1) (EC 3.1.1.5), encoded by WP_000487668.1 or A17W_RS10415.
- 2-dodecanoyl-sn-glycerol 3-phosphate + H2O -> laurate + Glycerol 3-phosphate + 2 H+ in the cytosol. Lysophospholipase L2 (2-acylglycerophosphotidate, n-C12:0) (EC 3.1.1.5), encoded by WP_000487668.1 or A17W_RS10415.
- 2-tetradecanoyl-sn-glycerol 3-phosphate + H2O -> Glycerol 3-phosphate + 2 H+ + tetradecanoate (n-C14:0) in the cytosol. Lysophospholipase L2 (2-acylglycerophosphotidate, n-C14:0) (EC 3.1.1.5), encoded by A17W_RS10415 or WP_000487668.1.
- 2-tetradec-7-enoyl-sn-glycerol 3-phosphate + H2O -> Glycerol 3-phosphate + 2 H+ + tetradecenoate (n-C14:1) in the cytosol. Lysophospholipase L2 (2-acylglycerophosphotidate, n-C14:1) (EC 3.1.1.5), encoded by WP_000487668.1 or A17W_RS10415.
- 2-hexadecanoyl-sn-glycerol 3-phosphate + H2O -> Glycerol 3-phosphate + 2 H+ + Hexadecanoate (n-C16:0) in the cytosol. Lysophospholipase L2 (2-acylglycerophosphotidate, n-C16:0) (EC 3.1.1.5), encoded by A17W_RS10415 or WP_000487668.1.
- 2-hexadec-9-enoyl-sn-glycerol 3-phosphate + H2O -> Glycerol 3-phosphate + 2 H+ + Hexadecenoate (n-C16:1) in the cytosol. Lysophospholipase L2 (2-acylglycerophosphotidate, n-C16:1) (EC 3.1.1.5), encoded by A17W_RS10415 or WP_000487668.1.
- 2-octadecanoyl-sn-glycerol 3-phosphate + H2O -> Glycerol 3-phosphate + 2 H+ + octadecanoate (n-C18:0) in the cytosol. Lysophospholipase L2 (2-acylglycerophosphotidate, n-C18:0) (EC 3.1.1.5), encoded by WP_000487668.1 or A17W_RS10415.
- 2-octadec-11-enoyl-sn-glycerol 3-phosphate + H2O -> Glycerol 3-phosphate + 2 H+ + octadecenoate (n-C18:1) in the cytosol. Lysophospholipase L2 (2-acylglycerophosphotidate, n-C18:1) (EC 3.1.1.5), encoded by A17W_RS10415 or WP_000487668.1.
- 2-Acyl-sn-glycero-3-phosphoethanolamine (n-C12:0) + H2O -> laurate + sn-Glycero-3-phosphoethanolamine + H+ in the cytosol. Lysophospholipase L2 (2-acylglycerophosphoethanolamine, n-C12:0) (EC 3.1.1.5), encoded by WP_000487668.1 or A17W_RS10415.
- 2-Acyl-sn-glycero-3-phosphoethanolamine (n-C14:0) + H2O -> sn-Glycero-3-phosphoethanolamine + H+ + tetradecanoate (n-C14:0) in the cytosol. Lysophospholipase L2 (2-acylglycerophosphoethanolamine, n-C14:0) (EC 3.1.1.5), encoded by WP_000487668.1 or A17W_RS10415.
- 2-Acyl-sn-glycero-3-phosphoethanolamine (n-C14:1) + H2O -> sn-Glycero-3-phosphoethanolamine + H+ + tetradecenoate (n-C14:1) in the cytosol. Lysophospholipase L2 (2-acylglycerophosphoethanolamine, n-C14:1) (EC 3.1.1.5), encoded by WP_000487668.1 or A17W_RS10415.
- 2-Acyl-sn-glycero-3-phosphoethanolamine (n-C16:0) + H2O -> sn-Glycero-3-phosphoethanolamine + H+ + Hexadecanoate (n-C16:0) in the cytosol. Lysophospholipase L2 (2-acylglycerophosphoethanolamine, n-C16:0) (EC 3.1.1.5), encoded by A17W_RS10415 or WP_000487668.1.
- 2-Acyl-sn-glycero-3-phosphoethanolamine (n-C16:1) + H2O -> sn-Glycero-3-phosphoethanolamine + H+ + Hexadecenoate (n-C16:1) in the cytosol. Lysophospholipase L2 (2-acylglycerophosphoethanolamine, n-C16:1) (EC 3.1.1.5), encoded by A17W_RS10415 or WP_000487668.1.
- 2-Acyl-sn-glycero-3-phosphoethanolamine (n-C18:0) + H2O -> sn-Glycero-3-phosphoethanolamine + H+ + octadecanoate (n-C18:0) in the cytosol. Lysophospholipase L2 (2-acylglycerophosphoethanolamine, n-C18:0) (EC 3.1.1.5), encoded by WP_000487668.1 or A17W_RS10415.
- 2-Acyl-sn-glycero-3-phosphoethanolamine (n-C18:1) + H2O -> sn-Glycero-3-phosphoethanolamine + H+ + octadecenoate (n-C18:1) in the cytosol. Lysophospholipase L2 (2-acylglycerophosphoethanolamine, n-C18:1) (EC 3.1.1.5), encoded by WP_000487668.1 or A17W_RS10415.
- 2-Acyl-sn-glycero-3-phosphoglycerol (n-C12:0) + H2O -> laurate + Glycerophosphoglycerol + H+ in the cytosol. Lysophospholipase L2 (2-acylglycerophosphoglycerol, n-C12:0) (EC 3.1.1.5), encoded by WP_000487668.1 or A17W_RS10415.
- 2-Acyl-sn-glycero-3-phosphoglycerol (n-C14:0) + H2O -> Glycerophosphoglycerol + H+ + tetradecanoate (n-C14:0) in the cytosol. Lysophospholipase L2 (2-acylglycerophosphoglycerol, n-C14:0) (EC 3.1.1.5), encoded by WP_000487668.1 or A17W_RS10415.
- 2-Acyl-sn-glycero-3-phosphoglycerol (n-C14:1) + H2O -> Glycerophosphoglycerol + H+ + tetradecenoate (n-C14:1) in the cytosol. Lysophospholipase L2 (2-acylglycerophosphoglycerol, n-C14:1) (EC 3.1.1.5), encoded by WP_000487668.1 or A17W_RS10415.
- 2-Acyl-sn-glycero-3-phosphoglycerol (n-C16:0) + H2O -> Glycerophosphoglycerol + H+ + Hexadecanoate (n-C16:0) in the cytosol. Lysophospholipase L2 (2-acylglycerophosphoglycerol, n-C16:0) (EC 3.1.1.5), encoded by WP_000487668.1 or A17W_RS10415.
- 2-Acyl-sn-glycero-3-phosphoglycerol (n-C16:1) + H2O -> Glycerophosphoglycerol + H+ + Hexadecenoate (n-C16:1) in the cytosol. Lysophospholipase L2 (2-acylglycerophosphoglycerol, n-C16:1) (EC 3.1.1.5), encoded by A17W_RS10415 or WP_000487668.1.
- 2-Acyl-sn-glycero-3-phosphoglycerol (n-C18:0) + H2O -> Glycerophosphoglycerol + H+ + octadecanoate (n-C18:0) in the cytosol. Lysophospholipase L2 (2-acylglycerophosphoglycerol, n-C18:0) (EC 3.1.1.5), encoded by WP_000487668.1 or A17W_RS10415.
- 2-Acyl-sn-glycero-3-phosphoglycerol (n-C18:1) + H2O -> Glycerophosphoglycerol + H+ + octadecenoate (n-C18:1) in the cytosol. Lysophospholipase L2 (2-acylglycerophosphoglycerol, n-C18:1) (EC 3.1.1.5), encoded by A17W_RS10415 or WP_000487668.1.
- H2O + Serine phosphoethanolamine <-> O-phosphonatoethanaminium(1-) + H+ + L-serine in the cytosol. Serine-phosphoethanolamine ethanolaminephosphohydrolase, encoded by A17W_RS14275 or A17W_RS00360.
- CTP + O-phosphonatoethanaminium(1-) + H+ -> CDP-ethanolamine(1-) + Diphosphate in the cytosol. Phosphoethanolamine Cytidyltransferase (EC 2.7.7.14), encoded by A17W_RS03950.
- 1-alkyl 2-acylglycerol + CDP-ethanolamine(1-) + H+ -> 1-alkyl 2-acylglycerol 3-phosphoethanolamine + CMP + H2O in the cytosol. Alkyl Acylglycerol Phosphoethanolamine Transferase, encoded by WP_000964131.1 or A17W_RS06450.
- S-Adenosyl-L-methionine + O-phosphonatoethanaminium(1-) <-> N-methylethanolaminium phosphate(1-) + S-Adenosyl-L-homocysteine + H+ in the cytosol. S-Adenosyl-L-Methionine:Ethanolamine-Phosphate N-Methyltransferase (EC 2.1.1.103), encoded by WP_000139094.1.
- N-methylethanolaminium phosphate(1-) + CTP + H+ <-> CDP-N-methylethanolamine + Diphosphate in the cytosol. CTP:N-methylethanolamine-phosphate cytidylyltransferase, encoded by WP_000246149.1 or A17W_RS16155.

Subsystem: Glycerophospholipid metabolism